Biotin metabolism - Wolbachia endosymbiont of Oryzaephilus surinamensis
KEGG pathway ssiv00780
Organism: Wolbachia endosymbiont of Oryzaephilus surinamensis (Prokaryotes > Bacteria > Alphaproteobacteria > Wolbachia)
Derived from the reference map by orthology, which does not show that the pathway is active here.
Class: Metabolism > Metabolism of cofactors and vitamins

Pimeloyl-ACP biosynthesis, BioC-BioH pathway, malonyl-ACP => pimeloyl-ACP (module M00572, partly present):
(1) Malonyl-[acyl-carrier protein] => Malonyl-[acp] methyl ester. Reaction R09543. No gene is listed for this step.
(2) Malonyl-[acp] methyl ester => 3-Ketoglutaryl-[acp] methyl ester. Malonyl-[acp] methyl ester + Malonyl-[acyl-carrier protein] <=> 3-Ketoglutaryl-[acp] methyl ester + CO2 + Acyl-carrier protein (R10115, EC 2.3.1.179). Catalysed by 3-oxoacyl-[acyl-carrier-protein] synthase II: fabF (MJ631_07425).
(3) 3-Ketoglutaryl-[acp] methyl ester => 3-Hydroxyglutaryl-[acp] methyl ester. 3-Ketoglutaryl-[acp] methyl ester + NADPH + H+ <=> 3-Hydroxyglutaryl-[acp] methyl ester + NADP+ (R10116, EC 1.1.1.100). Catalysed by 3-oxoacyl-[acyl-carrier protein] reductase: fabG (MJ631_04005).
(4) 3-Hydroxyglutaryl-[acp] methyl ester => Enoylglutaryl-[acp] methyl ester. 3-Hydroxyglutaryl-[acp] methyl ester <=> Enoylglutaryl-[acp] methyl ester + H2O (R10117, EC 4.2.1.59). Catalysed by 3-hydroxyacyl-[acyl-carrier-protein] dehydratase: fabZ (MJ631_04850).
(5) Enoylglutaryl-[acp] methyl ester => Glutaryl-[acp] methyl ester. Enoylglutaryl-[acp] methyl ester + NADPH + H+ <=> Glutaryl-[acp] methyl ester + NADP+ (R10118, EC 1.3.1.10). Catalysed by enoyl-[acyl-carrier protein] reductase I: MJ631_02275.
(6) Glutaryl-[acp] methyl ester => 3-Ketopimeloyl-[acp] methyl ester. Glutaryl-[acp] methyl ester + Malonyl-[acyl-carrier protein] <=> 3-Ketopimeloyl-[acp] methyl ester + CO2 + Acyl-carrier protein (R10119, EC 2.3.1.179). Catalysed by 3-oxoacyl-[acyl-carrier-protein] synthase II: fabF.
(7) 3-Ketopimeloyl-[acp] methyl ester => 3-Hydroxypimeloyl-[acp] methyl ester. 3-Ketopimeloyl-[acp] methyl ester + NADPH + H+ <=> 3-Hydroxypimeloyl-[acp] methyl ester + NADP+ (R10120, EC 1.1.1.100). Catalysed by 3-oxoacyl-[acyl-carrier protein] reductase: fabG.
(8) 3-Hydroxypimeloyl-[acp] methyl ester => Enoylpimeloyl-[acp] methyl ester. 3-Hydroxypimeloyl-[acp] methyl ester <=> Enoylpimeloyl-[acp] methyl ester + H2O (R10121, EC 4.2.1.59). Catalysed by 3-hydroxyacyl-[acyl-carrier-protein] dehydratase: fabZ.
(9) Enoylpimeloyl-[acp] methyl ester => Pimeloyl-[acyl-carrier protein] methyl ester. Enoylpimeloyl-[acp] methyl ester + NADPH + H+ <=> Pimeloyl-[acyl-carrier protein] methyl ester + NADP+ (R10122, EC 1.3.1.10). Catalysed by enoyl-[acyl-carrier protein] reductase I: MJ631_02275.
(10) Pimeloyl-[acyl-carrier protein] methyl ester => Pimeloyl-[acyl-carrier protein]. Reaction R09725. No gene is listed for this step.

Further reactions:
  Biotin => Biotinyl-5'-AMP. ATP + Biotin <=> Diphosphate + Biotinyl-5'-AMP (R01074, EC 6.3.4.15). Catalysed by BirA family transcriptional regulator, biotin operon repressor / biotin---[acetyl-CoA-carboxylase] ligase: MJ631_06010.
  Biotinyl-5'-AMP => Holo-[carboxylase]. Biotinyl-5'-AMP + Apo-[carboxylase] <=> AMP + Holo-[carboxylase] (R05145, EC 6.3.4.15). Catalysed by BirA family transcriptional regulator, biotin operon repressor / biotin---[acetyl-CoA-carboxylase] ligase: MJ631_06010.
